One subsystem of AGORA2 Enterobacter mori 800721 17, a genome-scale metabolic model of Enterobacter mori 800721 17, version 2.01: 14 reactions and 13 genes.

1. D-Fructose 1-Phosphate D-Glyceraldehyde-3-Phosphate-Lyase, EC 4.1.2.13
   D-Fructose 1-phosphate ⇌ Dihydroxyacetone phosphate + D-Glyceraldehyde  (cytosol)
   Genes: CA284_RS17660
   Rhea 30854; KEGG R02568; MetaNetX MNXR99460

2. Rhamnulose-1-phosphate aldolase, EC 4.1.2.19
   L-Rhamnulose 1-phosphate ⇌ Dihydroxyacetone phosphate + (S)-lactaldehyde  (cytosol)
   Genes: CA284_RS13390
   MetaNetX MNXR84117

3. Hexokinase (D-Mannose:ATP), EC 2.7.1.1, 2.7.1.7
   ATP + D-Mannose → ADP + H+ + D-Mannose 6-phosphate  (cytosol)
   Rhea 11031; KEGG R01326; MetaNetX MNXR95795

4. Mannose-6-Phosphate Isomerase, EC 5.3.1.8
   D-Mannose 6-phosphate ⇌ D-Fructose 6-phosphate  (cytosol)
   Genes: CA284_RS14980 or CA284_RS03080
   KEGG R01819; MetaNetX MNXR101382

5. mannitol-1-phosphate 5-dehydrogenase, EC 1.1.1.17
   D-Mannitol 1-phosphate + NAD+ ⇌ D-Fructose 6-phosphate + H+ + NADH  (cytosol)
   Genes: CA284_RS15780
   MetaNetX MNXR83262

6. sorbitol-6-phosphate dehydrogenase, EC 1.1.1.140
   NAD+ + D-Sorbitol 6-phosphate ⇌ D-Fructose 6-phosphate + H+ + NADH  (cytosol)
   Genes: CA284_RS23055
   MetaNetX MNXR84172

7. Phosphomannomutase, EC 5.4.2.8
   D-Mannose 1-phosphate ⇌ D-Mannose 6-phosphate  (cytosol)
   Genes: CA284_RS03085
   Rhea 11143; KEGG R01818; MetaNetX MNXR101729

8. Mannose-1-Phosphate Guanylyltransferase (GDP), EC 2.7.7.22
   GDP + H+ + D-Mannose 1-phosphate → GDP-alpha-D-mannose(2-) + phosphate  (cytosol)
   Genes: CA284_RS03080
   Rhea 12908; KEGG R00883; MetaNetX MNXR101376

9. GDP-D-Mannose Dehydratase, EC 4.2.1.47
   GDP-alpha-D-mannose(2-) → GDP-4-dehydro-6-deoxy-alpha-D-mannose(2-) + H2O  (cytosol)
   Genes: CA284_RS03060
   Rhea 23823; KEGG R00888; MetaNetX MNXR100377

10. GDP-L-Fucose Synthase, EC 1.1.1.271
   GDP-4-dehydro-6-deoxy-alpha-D-mannose(2-) + H+ + NADPH → GDP-L-fucose(2-) + NADP+  (cytosol)
   Genes: CA284_RS03065
   Rhea 18888; KEGG R05692; MetaNetX MNXR100108

11. Alpha-galactosidase (EC 3.2.1.22)
   H2O + mannotriose (beta-1,4) ⇌ D-Galactose + Melibiose  (cytosol)
   Genes: CA284_RS13430
   MetaNetX MNXR79744

12. L-rhamnose isomerase, EC 5.3.1.14
   L-Rhamnose ⇌ L-Rhamnulose  (cytosol)
   Genes: CA284_RS13385
   MetaNetX MNXR4630

13. rhamnulokinase, EC 2.7.1.5
   ATP + L-Rhamnulose → ADP + H+ + L-Rhamnulose 1-phosphate  (cytosol)
   Genes: CA284_RS13380
   MetaNetX MNXR4631

14. xylose isomerase, EC 5.3.1.5
   D-glucose ⇌ D-Fructose  (cytosol)
   Genes: CA284_RS15600
   MetaNetX MNXR93649

Genes: CA284_RS17660, CA284_RS03065, CA284_RS03060, CA284_RS15780, CA284_RS03080, CA284_RS14980, CA284_RS13430, CA284_RS03085, CA284_RS13385, CA284_RS13380, CA284_RS13390, CA284_RS23055, CA284_RS15600

Subsystem: Fructose and mannose metabolism